# Bacterial secretion system - Nostoc sp. ATCC 53789
KEGG pathway nost03070
Organism: Nostoc sp. ATCC 53789 (Prokaryotes > Bacteria > Cyanobacteriota > Nostoc)
The steps and any description are KEGG's general ones. This genome's genes are matched to them by orthology.
Class: Environmental Information Processing > Membrane transport

Genes
GJB62_23355: HlyD family efflux transporter periplasmic adaptor subunit [K11003]
GJB62_29855: HlyD family efflux transporter periplasmic adaptor subunit [K11003]
GJB62_23345: ATP-binding cassette domain-containing protein [K11004]
GJB62_29860: type I secretion system permease/ATPase [K11004]
secD (GJB62_18065): (GenBank) protein translocase subunit SecD [K03072]
secF (GJB62_18070): (GenBank) protein translocase subunit SecF [K03074]
secE (GJB62_13365): (GenBank) preprotein translocase subunit SecE [K03073]
secG (GJB62_20855): (GenBank) preprotein translocase subunit SecG [K03075]
secY (GJB62_20730): (GenBank) preprotein translocase subunit SecY [K03076]
yidC (GJB62_05015): (GenBank) membrane protein insertase YidC [K03217]
secA (GJB62_26385): (GenBank) preprotein translocase subunit SecA [K03070; EC 7.4.2.8]
ftsY (GJB62_00380): (GenBank) signal recognition particle-docking protein FtsY [K03110]
GJB62_24625: signal recognition particle protein [K03106; EC 3.6.5.4]
tatA (GJB62_12845): (GenBank) twin-arginine translocase TatA/TatE family subunit [K03116]
GJB62_18565: TatA/E family twin arginine-targeting protein translocase [K03116]
tatC (GJB62_00650): (GenBank) twin-arginine translocase subunit TatC [K03118]
